1897028.0 (lanl/friendlyNets): genome-scale metabolic model of Firmicutes bacterium CAG:129_59_24
File 1897028.0.xml in the GitHub repository lanl/friendlyNets.

The model has 803 reactions, 821 metabolites and 426 genes. Metabolites by compartment: cytosol 736, extracellular space 85.
The model file names no subsystems; reactions are grouped by the subsystem or pathway that their identifiers have in BiGG, VMH, KEGG or MetaCyc, so a group may be only a fragment of its pathway.

Subsystems (reactions, genes):
- Reactions with no subsystem: 197, 131
- Transport: 94, 59
- Exchange and demand reactions: 88, 0
- Purine metabolism: 57, 41
- Pyrimidine metabolism: 39, 28
- Arginine and proline metabolism: 18, 16
- Glycine, serine and threonine metabolism: 17, 20
- Terpenoid backbone biosynthesis: 13, 7
- Nicotinate and nicotinamide metabolism: 12, 8
- Porphyrin and chlorophyll metabolism: 12, 0
- Cysteine and methionine metabolism: 11, 13
- Phenylalanine, tyrosine and tryptophan biosynthesis: 11, 9
- Alanine, aspartate and glutamate metabolism: 11, 11
- Pentose phosphate pathway: 11, 10
- Ubiquinone and other terpenoid-quinone biosynthesis: 11, 4
- One carbon pool by folate: 9, 8
- Thiamine metabolism: 8, 6
- Amino sugar and nucleotide sugar metabolism: 8, 7
- Fatty acid elongation: 7, 2
- Valine, leucine and isoleucine biosynthesis: 7, 5
- Peptidoglycan biosynthesis: 6, 4
- Histidine metabolism: 6, 10
- Starch and sucrose metabolism: 6, 4
- Glycolysis / Gluconeogenesis: 6, 7
- Pantothenate and CoA biosynthesis: 5, 3
- Valine, leucine and isoleucine degradation: 5, 3
- Glycerophospholipid metabolism: 5, 3
- Propanoate metabolism: 5, 3
- Vitamin B6 metabolism: 5, 3
- Glyoxylate and dicarboxylate metabolism: 4, 5
- Phenylalanine metabolism: 4, 7
- Lysine biosynthesis: 4, 4
- molybdenum cofactor biosynthesis: 4, 4
- Methane metabolism: 3, 2
- Folate biosynthesis: 3, 2
- Carbon fixation in photosynthetic organisms: 3, 4
- Biotin metabolism: 3, 3
- Fatty acid biosynthesis: 3, 2
- D-Glutamine and D-glutamate metabolism: 3, 3
- Sulfur metabolism: 3, 1
- Synthesis and degradation of ketone bodies: 3, 0
- ubiquinol-8 biosynthesis (eukaryotic): 3, 0
- glycine biosynthesis II: 3, 0
- mevalonate pathway III (archaea): 3, 0
- Taurine and hypotaurine metabolism: 2, 2
- Fatty Acid Degradation: 2, 2
- Riboflavin metabolism: 2, 1
- Pentose and glucuronate interconversions: 2, 1
- Nitrogen metabolism: 2, 1
- Pyruvate metabolism: 2, 3
- Glutathione metabolism: 2, 2
- ATP biosynthesis: 2, 5
- D-Alanine metabolism: 2, 3
- Glycerolipid metabolism: 2, 2
- long-chain fatty acid activation: 2, 1
- Tryptophan metabolism: 2, 1
- superpathway of chorismate metabolism: 2, 0
- L-methionine biosynthesis I: 2, 0
- sulfide oxidation III (persulfide dioxygenase): 2, 0
- Benzoate degradation: 1, 2
- (aminomethyl)phosphonate degradation: 1, 1
- 2-deoxy-D-glucose 6-phosphate degradation: 1, 1
- poly(ribitol phosphate) wall teichoic acid biosynthesis I (B. subtilis): 1, 1
- Cyanoamino acid metabolism: 1, 1
- L-lysine biosynthesis I: 1, 1
- Aminobenzoate degradation: 1, 1
- Galactose metabolism: 1, 1
- Inositol phosphate metabolism: 1, 1
- rubber biosynthesis: 1, 1
- Fructose and mannose metabolism: 1, 1
- Butanoate metabolism: 1, 1
- ophiobolin F biosynthesis: 1, 1
- Selenocompound metabolism: 1, 1
- Streptomycin biosynthesis: 1, 1
- Styrene degradation: 1, 1
- Lipopolysaccharide biosynthesis: 1, 1
- 9-decynoate biosynthesis: 1, 1
- sedoheptulose bisphosphate bypass: 1, 1
- thiamine diphosphate biosynthesis I (E. coli): 1, 1
- base-degraded thiamine salvage: 1, 1
- biotin biosynthesis II: 1, 1
- biotin biosynthesis I: 1, 1
- pyruvate fermentation to acetate and lactate I: 1, 1
- S-methyl-5'-thioadenosine degradation III: 1, 2
- methylerythritol phosphate pathway I: 1, 1
- glycogen degradation I: 1, 1
- Lysine degradation: 1, 0
- L-lysine degradation VII: 1, 0
- enterobacterial common antigen biosynthesis: 1, 0
- pyridoxal 5'-phosphate biosynthesis II: 1, 0
- L-histidine degradation V: 1, 0
- L-cysteine degradation II: 1, 0
- sulfur oxidation II (Fe+3-dependent): 1, 0

Biomass reaction biomass: 0.00719528 Siroheme + 0.00719528 Calomide + 0.00719528 Mn2+ + 0.0544956 L-Tryptophan + 0.00309563 glycerol teichoic acid (n=45), linked, unsubstituted + 0.0251172 Phosphatidylglycerol dioctadecanoyl + 0.00309563 Stearoyllipoteichoic acid (n=24), linked, unsubstituted + 0.00719528 Sulfate + 0.00309563 Stearoyllipoteichoic acid (n=24), linked, glucose substituted + 0.0251172 phosphatidylethanolamine dioctadecanoyl + 0.00719528 Heme + 0.0251172 Stearoylcardiolipin (B. subtilis) + 0.00309563 Stearoyllipoteichoic acid (n=24), linked, N-acetyl-D-glucosamine + 0.00309563 glycerol teichoic acid (n=45), linked, D-ala substituted + 0.00309563 tcam + 0.00719528 Ca2+ + 0.00309563 Stearoyllipoteichoic acid (n=24), linked, D-alanine substituted + 0.00719528 Cl- + 0.00719528 5-Methyltetrahydrofolate + 0.00309563 glycerol teichoic acid (n=45), linked, glucose substituted + 0.0116907 dGTP + 0.00719528 S-Adenosyl-L-methionine + 0.409331 Glycine + 0.176189 L-Phenylalanine + RNA transcription + Protein biosynthesis + 0.161028 L-Proline + 0.00719528 Tetrahydrofolate + 0.00719528 FAD + 0.0151845 TTP + 0.0424026 GTP + 0.11104 L-Tyrosine + 0.186842 L-Threonine + 0.267561 L-Alanine + 0.0261242 CTP + 0.261005 L-Glutamine + 41.2914 ATP + 0.00719528 NADP + 0.056954 L-Cysteine + 0.00719528 Fe2+ + 0.00719528 BIOT + 0.193398 L-Arginine + 0.00719528 Putrescine + 0.34746 L-Leucine + 0.00719528 UDP-N-acetylglucosamine + 0.00719528 CoA + 0.00719528 ACP + 0.00719528 Spermidine + 0.148326 L-Aspartate + 0.00719528 TPP + 0.00719528 Mg + 0.00309563 Bactoprenyl diphosphate + 0.00719528 NAD + DNA replication + 0.261005 L-Glutamate + 0.00309563 Peptidoglycan polymer (n subunits) + 0.0151845 dATP + 0.00719528 FMN + 0.00719528 K+ + 0.216753 L-Serine + 0.00719528 GSH + 0.00719528 Zn2+ + 0.00719528 Menaquinone 8 + 0.307716 L-Valine + 0.148326 L-Asparagine + 41.257 H+ + 0.0819482 L-Histidine + 0.113498 L-Methionine + 0.0116907 dCTP + 0.00719528 Riboflavin + 0.270429 L-Isoleucine + 0.0282247 UTP + 0.00719528 fe3 + 0.323695 L-Lysine + 0.00719528 10-Formyltetrahydrofolate + 0.00719528 Ubiquinone-8 + 0.00719528 Co2+ + 0.00719528 Cu2+ + 0.00719528 Pyridoxal phosphate + 0.00719528 2-Demethylmenaquinone 8 => 0.00719528 Cobinamide + 0.00719528 apo-ACP + 0.00719528 Dimethylbenzimidazole + Biomass + 41.2498 Phosphate + 41.257 ADP + 0.0123825 Peptidoglycan polymer (n-1 subunits) + 45.354 H2O + 0.184897 PPi